One subsystem of MycoTube_base (Unsaif/metabolic_modelling_advancements), a genome-scale metabolic model of an organism or community that the file does not name: 51 reactions and 1 gene.
The model file names no subsystems; reactions are grouped by the subsystem or pathway that their identifiers have in BiGG, VMH, KEGG or MetaCyc, so a group may be only a fragment of its pathway.

- L-alanine-D-glutamate-meso-2,6-diaminoheptanedioate-D-alanine [extracellular space] <-> L-alanine-D-glutamate-meso-2,6-diaminoheptanedioate-D-alanine [periplasm]. LalaDgluMdapDala (pentapeptide) transport via diffusion (extracellular to periplasm), no gene assigned.
- Acetate [extracellular space] <-> Acetate [periplasm]. Acetate transport via diffusion (extracellular to periplasm), encoded by NP_215414.1.
- N-Acetyl-D-glucosamine(anhydrous)N-Acetylmuramic acid [extracellular space] <-> N-Acetyl-D-glucosamine(anhydrous)N-Acetylmuramic acid [periplasm]. GlcNAc-anhMurNAc transport via diffusion (extracellular to periplasm), no gene assigned.
- L-Arginine [extracellular space] <-> L-Arginine [periplasm]. L-arginine transport via diffusion (extracellular to periplasm), no gene assigned.
- Arsenite [extracellular space] <-> Arsenite [periplasm]. Arsenite transport via diffusion (extracellular to periplasm), no gene assigned.
- Butyrate (n-C4:0) [extracellular space] <-> Butyrate (n-C4:0) [periplasm]. Butyrate transport via diffusion (extracellular to periplasm), encoded by NP_215414.1.
- Calcium [extracellular space] <-> Calcium [periplasm]. Calcium (Ca+2) transport via diffusion (extracellular to periplasm) (EC 3.6.3.8), encoded by NP_215414.1.
- Cadmium [extracellular space] <-> Cadmium [periplasm]. Cadmium (Cd+2) transport via diffusion (extracellular to periplasm), encoded by NP_215414.1.
- Choline [extracellular space] <-> Choline [periplasm]. Choline transport via diffusion (extracellular to periplasm), no gene assigned.
- Chloride [extracellular space] <-> Chloride [periplasm]. Chloride (Cl-1) transport via diffusion (extracellular to periplasm), encoded by NP_215414.1.
- CO2 [extracellular space] <-> CO2 [periplasm]. CO2 transport via diffusion (extracellular to periplasm), encoded by NP_215414.1.
- Co2+ [extracellular space] <-> Co2+ [periplasm]. Cobalt (Co+2) transport via diffusion (extracellular to periplasm), encoded by NP_215414.1.
- L-Carnitine [extracellular space] <-> L-Carnitine [periplasm]. L-carnitine transport via diffusion (extracellular to periplasm), no gene assigned.
- Cu2+ [extracellular space] <-> Cu2+ [periplasm]. Copper (Cu+2) transport via diffusion (extracellular to periplasm), encoded by NP_215414.1.
- D-Alanine [extracellular space] <-> D-Alanine [periplasm]. D-Alanine transport via diffusion (extracellular to periplasm), no gene assigned.
- Decanoate (n-C10:0) [extracellular space] <-> Decanoate (n-C10:0) [periplasm]. Decanoate transport via diffusion (extracellular to periplasm), no gene assigned.
- Ethanol [extracellular space] <-> Ethanol [periplasm]. Ethanol transport via diffusion (extracellular to periplasm), encoded by NP_215414.1.
- Fe2+ [extracellular space] <-> Fe2+ [periplasm]. Iron (II) transport via diffusion (extracellular to periplasm), encoded by NP_215414.1.
- Fe3+ [extracellular space] <-> Fe3+ [periplasm]. Iron (III) transport via diffusion (extracellular to periplasm), encoded by NP_215414.1.
- Formate [extracellular space] <-> Formate [periplasm]. Formate transport via diffusion (extracellular to periplasm), encoded by NP_215414.1.
- D-Gluconate [extracellular space] <-> D-Gluconate [periplasm]. D-gluconate transport via diffusion (extracellular to periplasm), no gene assigned.
- D-Glucose [extracellular space] <-> D-Glucose [periplasm]. Glucose transport via diffusion (extracellular to periplasm), no gene assigned.
- D-Glucuronate [extracellular space] <-> D-Glucuronate [periplasm]. D-glucuronat transport via diffusion (extracellular to periplasm), encoded by NP_215414.1.
- Glycerol [extracellular space] <-> Glycerol [periplasm]. Glycerol transport via diffusion (extracellular to periplasm), encoded by NP_215414.1.
- H2O [extracellular space] <-> H2O [periplasm]. H2O transport via diffusion (extracellular to periplasm), encoded by NP_215414.1 (can also be spontaneous).
- H2 [extracellular space] <-> H2 [periplasm]. Hydrogen transport via diffusion (extracellular to periplasm), encoded by NP_215414.1.
- H+ [extracellular space] <-> H+ [periplasm]. Proton transport via diffusion (extracellular to periplasm), encoded by NP_215414.1.
- Hexanoate (n-C6:0) [extracellular space] <-> Hexanoate (n-C6:0) [periplasm]. Hexanoate transport via diffusion (extracellular to periplasm), no gene assigned.
- Hypoxanthine [extracellular space] <-> Hypoxanthine [periplasm]. Hypoxanthine transport via diffusion (extracellular to periplasm), encoded by NP_215414.1.
- L-Isoleucine [extracellular space] <-> L-Isoleucine [periplasm]. L-isoleucine transport via diffusion (extracellular to periplasm), encoded by NP_215414.1.
- Potassium [extracellular space] <-> Potassium [periplasm]. Potassium transport via diffusion (extracellular to periplasm), encoded by NP_215414.1.
- L-Leucine [extracellular space] <-> L-Leucine [periplasm]. L-leucine transport via diffusion (extracellular to periplasm), encoded by NP_215414.1.
- L-Lysine [extracellular space] <-> L-Lysine [periplasm]. L-lysine transport via diffusion (extracellular to periplasm), encoded by NP_215414.1.
- Methanol [extracellular space] <-> Methanol [periplasm]. Methanol transport via diffusion (extracellular to periplasm), encoded by NP_215414.1.
- Magnesium [extracellular space] <-> Magnesium [periplasm]. Magnesium (Mg+2) transport via diffusion (extracellular to periplasm), encoded by NP_215414.1.
- Mn2+ [extracellular space] <-> Mn2+ [periplasm]. Manganese (Mn+2) transport via diffusion (extracellular to periplasm), encoded by NP_215414.1.
- Molybdate [extracellular space] <-> Molybdate [periplasm]. Molybdate transport via diffusion (extracellular to periplasm), encoded by NP_215414.1.
- Methanesulfonate [extracellular space] <-> Methanesulfonate [periplasm]. Methanesulfonate transport via diffusion (extracellular to periplasm), encoded by NP_215414.1.
- Sodium [extracellular space] <-> Sodium [periplasm]. Sodium transport via diffusion (extracellular to periplasm), encoded by NP_215414.1.
- Ammonium [extracellular space] <-> Ammonium [periplasm]. Ammonia transport via diffusion (extracellular to periplasm), encoded by NP_215414.1 (can also be spontaneous).
- Nickel [extracellular space] <-> Nickel [periplasm]. Nickel transport via diffusion (extracellular to periplasm), encoded by NP_215414.1.
- Nitrite [extracellular space] <-> Nitrite [periplasm]. Nitrite transport via diffusion (extracellular to periplasm), encoded by NP_215414.1.
- Nitrate [extracellular space] <-> Nitrate [periplasm]. Nitrate transport via diffusion (extracellular to periplasm), encoded by NP_215414.1.
- Octanoate (n-C8:0) [extracellular space] <-> Octanoate (n-C8:0) [periplasm]. Octanoate transport via diffusion (extracellular to periplasm), no gene assigned.
- Phosphate [extracellular space] <-> Phosphate [periplasm]. Phosphate transport via diffusion (extracellular to periplasm), encoded by NP_215414.1.
- Propionate (n-C3:0) [extracellular space] <-> Propionate (n-C3:0) [periplasm]. Propionate transport via diffusion, encoded by NP_215414.1.
- Pyruvate [extracellular space] <-> Pyruvate [periplasm]. Pyruvate transport via diffusion (extracellular to periplasm), encoded by NP_215414.1.
- Sulfate [extracellular space] <-> Sulfate [periplasm]. Sulfate transport via diffusion (extracellular to periplasm), encoded by NP_215414.1.
- Taurine [extracellular space] <-> Taurine [periplasm]. Taurine transport via diffusion (extracellular to periplasm), encoded by NP_215414.1.
- L-Valine [extracellular space] <-> L-Valine [periplasm]. L-valine transport via diffusion (extracellular to periplasm), encoded by NP_215414.1.
- Zinc [extracellular space] <-> Zinc [periplasm]. Zinc (Zn+2) transport via diffusion (extracellular to periplasm), encoded by NP_215414.1.

Subsystem: Transport, Outer Membrane Porin